One subsystem of EMBL GEMs Staphylococcus vitulinus F1028, a genome-scale metabolic model of Staphylococcus vitulinus F1028: 33 reactions and 1 gene.
The model file names no subsystems; reactions are grouped by the subsystem or pathway that their identifiers have in BiGG, VMH, KEGG or MetaCyc, so a group may be only a fragment of its pathway.

- 2',3'-Cyclic AMP [extracellular space] <-> 2',3'-Cyclic AMP [periplasm]. 23cAMP transport via diffusion (extracellular to periplasm), no gene assigned.
- 2',3'-Cyclic CMP [extracellular space] <-> 2',3'-Cyclic CMP [periplasm]. 23cCMP transport via diffusion (extracellular to periplasm), no gene assigned.
- 2',3'-Cyclic GMP [extracellular space] <-> 2',3'-Cyclic GMP [periplasm]. 23cGMP transport via diffusion (extracellular to periplasm), no gene assigned.
- 2',3'-Cyclic UMP [extracellular space] <-> 2',3'-Cyclic UMP [periplasm]. 23cUMP transport via diffusion (extracellular to periplasm), no gene assigned.
- L-Alanine [extracellular space] <-> L-Alanine [periplasm]. L-alanine transport via diffusion (extracellular to periplasm), no gene assigned.
- L-Aspartate [extracellular space] <-> L-Aspartate [periplasm]. L-aspartate transport via diffusion (extracellular to periplasm), no gene assigned.
- Beta-Alanine [extracellular space] <-> Beta-Alanine [periplasm]. Beta-alanine transport via diffusion (extracellular to periplasm), no gene assigned.
- Cadmium [extracellular space] <-> Cadmium [periplasm]. Cadmium (Cd+2) transport via diffusion (extracellular to periplasm), no gene assigned.
- Cys-Gly [extracellular space] <-> Cys-Gly [periplasm]. L-Cysteinylglycine transport via diffusion (extracellular to periplasm), no gene assigned.
- Citrate [extracellular space] <-> Citrate [periplasm]. Citrate transport via diffusion (extracellular to periplasm), no gene assigned.
- L-Carnitine [extracellular space] <-> L-Carnitine [periplasm]. L-carnitine transport via diffusion (extracellular to periplasm), no gene assigned.
- Cu2+ [extracellular space] <-> Cu2+ [periplasm]. Copper (Cu+2) transport via diffusion (extracellular to periplasm), no gene assigned.
- L-Cysteine [extracellular space] <-> L-Cysteine [periplasm]. L-cysteine transport via diffusion (extracellular to periplasm), no gene assigned.
- D-Alanine [extracellular space] <-> D-Alanine [periplasm]. D-Alanine transport via diffusion (extracellular to periplasm), no gene assigned.
- D Arabinose [extracellular space] <-> D Arabinose [periplasm]. D-arabinose transport via diffusion (extracellular to periplasm), encoded by WP_016912314.1.
- D-Serine [extracellular space] <-> D-Serine [periplasm]. D-serine transport via diffusion (extracellular to periplasm), no gene assigned.
- Fe2+ [extracellular space] <-> Fe2+ [periplasm]. Iron (II) transport via diffusion (extracellular to periplasm), no gene assigned.
- D-Glucose [extracellular space] <-> D-Glucose [periplasm]. Glucose transport via diffusion (extracellular to periplasm), no gene assigned.
- Glycine [extracellular space] <-> Glycine [periplasm]. Glycine transport via diffusion (extracellular to periplasm), no gene assigned.
- Guanosine [extracellular space] <-> Guanosine [periplasm]. Guanosine transport via diffusion (extracellular to periplasm), no gene assigned.
- H2O [extracellular space] <-> H2O [periplasm]. H2O transport via diffusion (extracellular to periplasm), spontaneous (no gene).
- Isocitrate [extracellular space] <-> Isocitrate [periplasm]. Citrate transport via diffusion extracellular to periplasm, no gene assigned.
- Myo-Inositol [extracellular space] <-> Myo-Inositol [periplasm]. Inositol transport via diffusion (extracellular to periplasm), no gene assigned.
- L-alanine-L-glutamate [extracellular space] <-> L-alanine-L-glutamate [periplasm]. L-alanyl-L-glutamate transport via diffusion (extracellular to periplasm), no gene assigned.
- L-Lysine [extracellular space] <-> L-Lysine [periplasm]. L-lysine transport via diffusion (extracellular to periplasm), no gene assigned.
- Melibiose [extracellular space] <-> Melibiose [periplasm]. Melibiose transport via diffusion (extracellular to periplasm), no gene assigned.
- S-Methyl-L-methionine [extracellular space] <-> S-Methyl-L-methionine [periplasm]. S-methyl-L-methionine transport via diffusion (extracellular to periplasm), no gene assigned.
- Mn2+ [extracellular space] <-> Mn2+ [periplasm]. Manganese (Mn+2) transport via diffusion (extracellular to periplasm), no gene assigned.
- Ammonium [extracellular space] <-> Ammonium [periplasm]. Ammonia transport via diffusion (extracellular to periplasm), spontaneous (no gene).
- D-Ribose [extracellular space] <-> D-Ribose [periplasm]. Ribose transport via diffusion (extracellular to periplasm), no gene assigned.
- Salicin [extracellular space] <-> Salicin [periplasm]. Salicin transport transport via diffusion extracellular to periplasm, encoded by WP_016912314.1.
- D-Xylose [extracellular space] <-> D-Xylose [periplasm]. D-xylose transport via diffusion (extracellular to periplasm), no gene assigned.
- Zinc [extracellular space] <-> Zinc [periplasm]. Zinc (Zn+2) transport via diffusion (extracellular to periplasm), no gene assigned.

Subsystem: Transport, Outer Membrane Porin